Phenylpropanoid biosynthesis in Lactobacillus buchneri CD034
Subsystem of Path2Models BMID000000142799, a genome-scale metabolic model of Lactobacillus buchneri CD034. It holds 1 reaction and 1 gene.
The model assigns no subsystems; reactions are grouped by the KEGG pathway of their KEGG reaction, so a group may be only a fragment of its pathway. Arrows are two-way because the pipeline did not curate directions.

1. beta-D-Glucosyl-2-coumarinate glucohydrolase, EC 3.2.1.21
   H2O + cis-beta-D-glucosyl-2-hydroxycinnamate ⇌ cis-2-coumarate + D-glucopyranose  (intracellular)
   Genes: LBUCD034_2020